heme b biosynthesis II (oxygen-independent) in Ectocarpus
Subsystem of phaeogem Ectocarpus sp2 MALE, a genome-scale metabolic model of Ectocarpus. It holds 3 reactions and 5 genes.

reaction | equation | compartment | EC | gene rule | PMID
ferrochelatase | protoheme + 2 H+ <=> protoporphyrin IX + Fe2+ | cytosol | - | Ecto_sp2_M_contig3267_8638_1 | -
Uroporphyrinogen-III carboxy-lyase | uroporphyrinogen-III + 4 H+ => coproporphyrinogen III + 4 CO2 | cytosol | - | (Ecto_sp2_M_contig10603_478_1) or (Ecto_sp2_M_contig4051_10006_1) or (Ecto_sp2_M_contig56_12244_1) | -
coproporphyrinogen-III:S-adenosyl-L-methionine | 2 S-adenosyl-L-methionine + coproporphyrinogen III => protoporphyrinogen IX + 2 CO2 + 2 L-methionine + 2 5'-deoxyadenosine | cytosol | - | Ecto_sp2_M_contig1482_3277_1 | -